One subsystem of E. coli iJR904 (bioasp/meneco-pp), a genome-scale metabolic model of an organism or community that the file does not name: 10 reactions.
The model file names no subsystems; reactions are grouped by the subsystem or pathway that their identifiers have in BiGG, VMH, KEGG or MetaCyc, so a group may be only a fragment of its pathway.

1. 2-aceto-2-hydroxybutanoate synthase, EC 2.2.1.6
   2-Oxobutanoate + H+ + Pyruvate -> CO2 + (S)-2-Aceto-2-hydroxybutanoate  (cytosol)

2. Acetolactate synthase, EC 2.2.1.6
   H+ + 2 Pyruvate -> CO2 + (S)-2-Acetolactate  (cytosol)

3. Dihydroxy-acid dehydratase (2,3-dihydroxy-3-methylbutanoate), EC 4.2.1.9
   (R)-2,3-Dihydroxy-3-methylbutanoate -> H2O + 3-Methyl-2-oxobutanoate  (cytosol)

4. 2-isopropylmalate synthase, EC 2.3.3.13
   3-Methyl-2-oxobutanoate + Acetyl-CoA + H2O -> H+ + 3-Carboxy-3-hydroxy-4-methylpentanoate + CoA  (cytosol)

5. 2-isopropylmalate hydratase, EC 4.2.1.33
   2-Isopropylmaleate + H2O <-> 3-Carboxy-3-hydroxy-4-methylpentanoate  (cytosol)

6. Valine transaminase, EC 2.6.1.42, 2.6.1.6
   2-Oxoglutarate + val-L <-> glu-L + 3-Methyl-2-oxobutanoate  (cytosol)

7. Isoleucine transaminase, EC 2.6.1.42
   2-Oxoglutarate + ile-L <-> glu-L + (S)-3-Methyl-2-oxopentanoate  (cytosol)

8. Leucine transaminase (irreversible), EC 2.6.1.42, 2.6.1.6, 2.6.1.67
   4-Methyl-2-oxopentanoate + glu-L -> leu-L + 2-Oxoglutarate  (cytosol)

9. Dihydroxy-acid dehydratase (2,3-dihydroxy-3-methylpentanoate), EC 4.2.1.9
   (R)-2,3-Dihydroxy-3-methylpentanoate -> H2O + (S)-3-Methyl-2-oxopentanoate  (cytosol)

10. 3-isopropylmalate dehydratase, EC 4.2.1.33
   3-Carboxy-2-hydroxy-4-methylpentanoate <-> 2-Isopropylmaleate + H2O  (cytosol)

Subsystem: Valine, leucine, and isoleucine metabolism